One subsystem of AGORA2 Pseudomonas putida HB3267, a genome-scale metabolic model of Pseudomonas putida HB3267, version 2.01: 9 reactions and 18 genes.
Reactions are grouped by the subsystem they have in other AGORA2 strains.

reaction | equation | compartment | EC | gene rule | PMID
Carbamoyl-Phosphate Synthase (Glutamine-Hydrolysing) | 2 ATP + L-glutamine + H2O + Bicarbonate -> 2 ADP + Carbamoyl phosphate + L-glutamate + 2 H+ + phosphate | cytoplasm | 6.3.5.5 | 1215088.3.4612_1.peg or 1215088.3.4613_4.peg | -
aspartate carbamoyltransferase | L-aspartate + Carbamoyl phosphate -> N-Carbamoyl-L-aspartate + H+ + phosphate | cytoplasm | 2.1.3.2 | 1215088.3.4902_5.peg | -
Dihydroorotase | (S)-dihydroorotate + H2O <-> N-Carbamoyl-L-aspartate + H+ | cytoplasm | 3.5.2.3 | 1215088.3.4198_6.peg or 1215088.3.4903_6.peg | -
CTP Synthase (Glutamine) | ATP + L-glutamine + H2O + UTP -> ADP + CTP + L-glutamate + 2 H+ + phosphate | cytoplasm | 6.3.4.2 | 1215088.3.1226_19.peg | -
dihydoorotic acid dehydrogenase (quinone8) | (S)-dihydroorotate + Ubiquinone-8 -> Orotate + Ubiquinol-8 | cytoplasm | 1.3.5.2 | 1215088.3.1632_7.peg | -
Orotidine-5-phosphate pyrophosphate phosphoribosyltransferase | Orotate + 5-Phospho-alpha-D-ribose 1-diphosphate -> Orotidine 5-phosphate + Diphosphate | cytoplasm | 2.4.2.10 | 1215088.3.5234_13.peg | -
Orotidine-5-Phosphate Decarboxylase | H+ + Orotidine 5-phosphate -> CO2 + UMP | cytoplasm | 4.1.1.23 | 1215088.3.1413_14.peg | -
dihydroorotic acid (menaquinone-8) | (S)-dihydroorotate + Menaquinone 8 -> Menaquinol 8 + Orotate | cytoplasm | 1.3.5.2 | 1215088.3.1632_7.peg | -
yUMP synthetase | alpha-D-Ribose 5-phosphate + uracil <-> H2O + Pseudouridine 5-phosphate | cytoplasm | 4.2.1.70 | ((B479_RS07775 or B479_RS20555) and B479_RS23045) or (B479_RS07545 and B479_RS23485 and B479_RS03640 and B479_RS19210 and B479_RS06730 and B479_RS21390) | -

Genes: 1215088.3.4902_5.peg, 1215088.3.4612_1.peg, 1215088.3.4613_4.peg, 1215088.3.1226_19.peg, 1215088.3.1632_7.peg, 1215088.3.4198_6.peg, 1215088.3.4903_6.peg, 1215088.3.1413_14.peg, 1215088.3.5234_13.peg, B479_RS07775, B479_RS20555, B479_RS23045, B479_RS07545, B479_RS23485, B479_RS03640, B479_RS19210, B479_RS06730, B479_RS21390

Subsystem: Pyrimidine synthesis